Model Exported from COBRA Toolbox (hongzhonglu/yeast_GEM_multi_omics_analysis): Glycerolipid metabolism
Organism: Saccharomyces cerevisiae S288C
110 reactions and 22 genes.

- D-glyceraldehyde + H+ + NADPH → glycerol + NADP(+) in the cytoplasm. alcohol dehydrogenase (glycerol, NADP), encoded by YPR1 [YDR368W] or GRE3 [YHR104W].
- ATP + glycerol → ADP + glycerol 3-phosphate + H+ in the cytoplasm. glycerol kinase, encoded by GUT1 [YHL032C].
- glycerol 3-phosphate + H2O → glycerol + phosphate in the cytoplasm. glycerol-3-phosphatase, encoded by GPP2 [YER062C] or GPP1 [YIL053W].
- 2 H+ + palmitoyl-CoA + glycerol 3-phosphate → coenzyme A + 1-acyl-sn-glycerol 3-phosphate (16:0) in the cytoplasm. glycerol-3-phosphate acyltransferase (16:0), ER membrane, encoded by SCT1 [YBL011W] or GPT2 [YKR067W]. model.S(1281,1000) curated (PR #222)
- palmitoleoyl-CoA(4-) + 1-acyl-sn-glycerol 3-phosphate (16:0) → coenzyme A + phosphatidate (1-16:0, 2-16:1) in the cytoplasm. 1-acyl-sn-glycerol-3-phosphate acyltransferase (1-16:0, 2-16:1), ER membrane, encoded by ALE1 [YOR175C].
- H2O + phosphatidate (1-16:0, 2-16:1) → 2 H+ + phosphate + diglyceride (1-16:0, 2-16:1) in the cytoplasm. PA phosphatase (1-16:0, 2-16:1), ER membrane, encoded by PAH1 [YMR165C]. model.S(1281,1036) curated (PR #222)
- 2 H+ + palmitoleoyl-CoA(4-) + glycerol 3-phosphate → coenzyme A + 1-acyl-sn-glycerol 3-phosphate (16:1) in the cytoplasm. glycerol-3-phosphate acyltransferase (16:1), ER membrane, encoded by SCT1 [YBL011W] or GPT2 [YKR067W]. model.S(1281,1001) curated (PR #222)
- palmitoleoyl-CoA(4-) + 1-acyl-sn-glycerol 3-phosphate (16:1) → coenzyme A + phosphatidate (1-16:1, 2-16:1) in the cytoplasm. 1-acyl-sn-glycerol-3-phosphate acyltransferase (1-16:1, 2-16:1), ER membrane, encoded by ALE1 [YOR175C].
- H2O + phosphatidate (1-16:1, 2-16:1) → 2 H+ + phosphate + diglyceride (1-16:1, 2-16:1) in the cytoplasm. PA phosphatase (1-16:1, 2-16:1), ER membrane, encoded by PAH1 [YMR165C]. model.S(1281,1038) curated (PR #222)
- palmitoleoyl-CoA(4-) + diglyceride (1-16:1, 2-16:1) → coenzyme A + triglyceride (1-16:1, 2-16:1, 3-16:1) in the cytoplasm. diacylglycerol acyltransferase (1-16:1, 2-16:1, 3-16:1), ER membrane, encoded by ARE1 [YCR048W] or ARE2 [YNR019W] or DGA1 [YOR245C].
- 2 H+ + stearoyl-CoA + glycerol 3-phosphate → coenzyme A + 1-acyl-sn-glycerol 3-phosphate (18:0) in the cytoplasm. glycerol-3-phosphate acyltransferase (18:0), ER membrane, encoded by GPT2 [YKR067W]. model.S(1281,1002) curated (PR #222)
- palmitoleoyl-CoA(4-) + 1-acyl-sn-glycerol 3-phosphate (18:0) → coenzyme A + phosphatidate (1-18:0, 2-16:1) in the cytoplasm. 1-acyl-sn-glycerol-3-phosphate acyltransferase (1-18:0, 2-16:1), ER membrane, encoded by ALE1 [YOR175C].
- glycerol 3-phosphate + 2 H+ + palmitoyl-CoA → coenzyme A + 1-acyl-sn-glycerol 3-phosphate (16:0) in the cytoplasm. glycerol-3-phosphate acyltransferase (16:0), lipid particle, encoded by GPT2 [YKR067W]. model.S(1281,1008) curated (PR #222)
- oleoyl-CoA + 1-acyl-sn-glycerol 3-phosphate (16:0) → coenzyme A + phosphatidate (1-16:0, 2-18:1) in the cytoplasm. 1-acyl-sn-glycerol-3-phosphate acyltransferase (1-16:0, 2-18:1), lipid particle, encoded by SLC1 [YDL052C] or TGL4 [YKR089C] or TGL5 [YOR081C].
- glycerol 3-phosphate + 2 H+ + palmitoleoyl-CoA(4-) → coenzyme A + 1-acyl-sn-glycerol 3-phosphate (16:1) in the cytoplasm. glycerol-3-phosphate acyltransferase (16:1), lipid particle, encoded by GPT2 [YKR067W]. model.S(1281,1009) curated (PR #222)
- oleoyl-CoA + 1-acyl-sn-glycerol 3-phosphate (16:1) → coenzyme A + phosphatidate (1-16:1, 2-18:1) in the cytoplasm. 1-acyl-sn-glycerol-3-phosphate acyltransferase (1-16:1, 2-18:1), lipid particle, encoded by SLC1 [YDL052C] or TGL4 [YKR089C] or TGL5 [YOR081C].
- glycerol 3-phosphate + 2 H+ + stearoyl-CoA → coenzyme A + 1-acyl-sn-glycerol 3-phosphate (18:0) in the cytoplasm. glycerol-3-phosphate acyltransferase (18:0), lipid particle, encoded by GPT2 [YKR067W]. model.S(1281,1010) curated (PR #222)
- oleoyl-CoA + 1-acyl-sn-glycerol 3-phosphate (18:0) → coenzyme A + phosphatidate (1-18:0, 2-18:1) in the cytoplasm. 1-acyl-sn-glycerol-3-phosphate acyltransferase (1-18:0, 2-18:1), lipid particle, encoded by SLC1 [YDL052C] or TGL4 [YKR089C] or TGL5 [YOR081C].
- oleoyl-CoA + 1-acyl-sn-glycerol 3-phosphate (18:1) → coenzyme A + phosphatidate (1-18:1, 2-18:1) in the cytoplasm. 1-acyl-sn-glycerol-3-phosphate acyltransferase (1-18:1, 2-18:1), lipid particle, encoded by SLC1 [YDL052C] or TGL4 [YKR089C] or TGL5 [YOR081C].
- H2O + 1-acyl-sn-glycerol 3-phosphate (16:0) → phosphate + 2 H+ + 1-monoglyceride (16:0) in the cytoplasm. lysoPA phosphatase (16:0), vacuolar membrane, encoded by DPP1 [YDR284C]. model.S(1658,1918) curated (PR #222)
- H2O + 1-acyl-sn-glycerol 3-phosphate (16:1) → phosphate + 2 H+ + 1-monoglyceride (16:1) in the cytoplasm. lysoPA phosphatase (16:1), vacuolar membrane, encoded by DPP1 [YDR284C]. model.S(1658,1919) curated (PR #222)
- H2O + 1-acyl-sn-glycerol 3-phosphate (18:0) → phosphate + 2 H+ + 1-monoglyceride (18:0) in the cytoplasm. lysoPA phosphatase (18:0), vacuolar membrane, encoded by DPP1 [YDR284C]. model.S(1658,1920) curated (PR #222)
- H2O + 1-acyl-sn-glycerol 3-phosphate (18:1) → phosphate + 2 H+ + 1-monoglyceride (18:1) in the cytoplasm. lysoPA phosphatase (18:1), vacuolar membrane, encoded by DPP1 [YDR284C]. model.S(1658,1921) curated (PR #222)
- triglyceride (1-16:0, 2-16:1, 3-16:0) + H2O → H+ + palmitate + diglyceride (1-16:0, 2-16:1) in the cytoplasm. TAG lipase (1-16:0, 2-16:1, 3-16:0), lipid particle, encoded by LDH1 [YBR204C] or TGL4 [YKR089C] or TGL3 [YMR313C] or TGL5 [YOR081C] or ATG15 [YCR068W].
- triglyceride (1-16:0, 2-16:1, 3-16:1) + H2O → H+ + palmitoleate + diglyceride (1-16:0, 2-16:1) in the cytoplasm. TAG lipase (1-16:0, 2-16:1, 3-16:1), lipid particle, encoded by LDH1 [YBR204C] or TGL4 [YKR089C] or TGL3 [YMR313C] or TGL5 [YOR081C].
- triglyceride (1-16:0, 2-16:1, 3-18:0) + H2O → H+ + stearate + diglyceride (1-16:0, 2-16:1) in the cytoplasm. TAG lipase (1-16:0, 2-16:1, 3-18:0), lipid particle, encoded by LDH1 [YBR204C] or TGL4 [YKR089C] or TGL3 [YMR313C] or TGL5 [YOR081C].
- triglyceride (1-16:0, 2-16:1, 3-18:1) + H2O → H+ + oleate + diglyceride (1-16:0, 2-16:1) in the cytoplasm. TAG lipase (1-16:0, 2-16:1, 3-18:1), lipid particle, encoded by LDH1 [YBR204C] or TGL4 [YKR089C] or TGL3 [YMR313C] or TGL5 [YOR081C].
- triglyceride (1-16:1, 2-16:1, 3-16:0) + H2O → H+ + palmitate + diglyceride (1-16:1, 2-16:1) in the cytoplasm. TAG lipase (1-16:1, 2-16:1, 3-16:0), lipid particle, encoded by LDH1 [YBR204C] or TGL4 [YKR089C] or TGL3 [YMR313C] or TGL5 [YOR081C].
- triglyceride (1-16:1, 2-16:1, 3-16:1) + H2O → H+ + palmitoleate + diglyceride (1-16:1, 2-16:1) in the cytoplasm. TAG lipase (1-16:1, 2-16:1, 3-16:1), lipid particle, encoded by LDH1 [YBR204C] or TGL4 [YKR089C] or TGL3 [YMR313C] or TGL5 [YOR081C].
- triglyceride (1-16:1, 2-16:1, 3-18:0) + H2O → H+ + stearate + diglyceride (1-16:1, 2-16:1) in the cytoplasm. TAG lipase (1-16:1, 2-16:1, 3-18:0), lipid particle, encoded by LDH1 [YBR204C] or TGL4 [YKR089C] or TGL3 [YMR313C] or TGL5 [YOR081C].
- triglyceride (1-16:1, 2-16:1, 3-18:1) + H2O → H+ + oleate + diglyceride (1-16:1, 2-16:1) in the cytoplasm. TAG lipase (1-16:1, 2-16:1, 3-18:1), lipid particle, encoded by LDH1 [YBR204C] or TGL4 [YKR089C] or TGL3 [YMR313C] or TGL5 [YOR081C].
- triglyceride (1-18:0, 2-16:1, 3-16:0) + H2O → H+ + palmitate + diglyceride (1-18:0, 2-16:1) in the cytoplasm. TAG lipase (1-18:0, 2-16:1, 3-16:0), lipid particle, encoded by LDH1 [YBR204C] or TGL4 [YKR089C] or TGL3 [YMR313C] or TGL5 [YOR081C].
- triglyceride (1-18:0, 2-16:1, 3-16:1) + H2O → H+ + palmitoleate + diglyceride (1-18:0, 2-16:1) in the cytoplasm. TAG lipase (1-18:0, 2-16:1, 3-16:1), lipid particle, encoded by LDH1 [YBR204C] or TGL4 [YKR089C] or TGL3 [YMR313C] or TGL5 [YOR081C].
- triglyceride (1-18:0, 2-16:1, 3-18:0) + H2O → H+ + stearate + diglyceride (1-18:0, 2-16:1) in the cytoplasm. TAG lipase (1-18:0, 2-16:1, 3-18:0), lipid particle, encoded by LDH1 [YBR204C] or TGL4 [YKR089C] or TGL3 [YMR313C] or TGL5 [YOR081C].
- triglyceride (1-18:0, 2-16:1, 3-18:1) + H2O → H+ + oleate + diglyceride (1-18:0, 2-16:1) in the cytoplasm. TAG lipase (1-18:0, 2-16:1, 3-18:1), lipid particle, encoded by LDH1 [YBR204C] or TGL4 [YKR089C] or TGL3 [YMR313C] or TGL5 [YOR081C].
- triglyceride (1-18:1, 2-16:1, 3-16:0) + H2O → H+ + palmitate + diglyceride (1-18:1, 2-16:1) in the cytoplasm. TAG lipase (1-18:1, 2-16:1, 3-16:0), lipid particle, encoded by LDH1 [YBR204C] or TGL4 [YKR089C] or TGL3 [YMR313C] or TGL5 [YOR081C].
- triglyceride (1-18:1, 2-16:1, 3-16:1) + H2O → H+ + palmitoleate + diglyceride (1-18:1, 2-16:1) in the cytoplasm. TAG lipase (1-18:1, 2-16:1, 3-16:1), lipid particle, encoded by LDH1 [YBR204C] or TGL4 [YKR089C] or TGL3 [YMR313C] or TGL5 [YOR081C].
- triglyceride (1-18:1, 2-16:1, 3-18:0) + H2O → H+ + stearate + diglyceride (1-18:1, 2-16:1) in the cytoplasm. TAG lipase (1-18:1, 2-16:1, 3-18:0), lipid particle, encoded by LDH1 [YBR204C] or TGL4 [YKR089C] or TGL3 [YMR313C] or TGL5 [YOR081C].
- triglyceride (1-18:1, 2-16:1, 3-18:1) + H2O → H+ + oleate + diglyceride (1-18:1, 2-16:1) in the cytoplasm. TAG lipase (1-18:1, 2-16:1, 3-18:1), lipid particle, encoded by LDH1 [YBR204C] or TGL4 [YKR089C] or TGL3 [YMR313C] or TGL5 [YOR081C].
- triglyceride (1-16:0, 2-18:1, 3-16:0) + H2O → H+ + palmitate + diglyceride (1-16:0, 2-18:1) in the cytoplasm. TAG lipase (1-16:0, 2-18:1, 3-16:0), lipid particle, encoded by LDH1 [YBR204C] or TGL4 [YKR089C] or TGL3 [YMR313C] or TGL5 [YOR081C].
- triglyceride (1-16:0, 2-18:1, 3-16:1) + H2O → H+ + palmitoleate + diglyceride (1-16:0, 2-18:1) in the cytoplasm. TAG lipase (1-16:0, 2-18:1, 3-16:1), lipid particle, encoded by LDH1 [YBR204C] or TGL4 [YKR089C] or TGL3 [YMR313C] or TGL5 [YOR081C].
- triglyceride (1-16:0, 2-18:1, 3-18:0) + H2O → H+ + stearate + diglyceride (1-16:0, 2-18:1) in the cytoplasm. TAG lipase (1-16:0, 2-18:1, 3-18:0), lipid particle, encoded by LDH1 [YBR204C] or TGL4 [YKR089C] or TGL3 [YMR313C] or TGL5 [YOR081C].
- triglyceride (1-16:0, 2-18:1, 3-18:1) + H2O → H+ + oleate + diglyceride (1-16:0, 2-18:1) in the cytoplasm. TAG lipase (1-16:0, 2-18:1, 3-18:1), lipid particle, encoded by LDH1 [YBR204C] or TGL4 [YKR089C] or TGL3 [YMR313C] or TGL5 [YOR081C].
- triglyceride (1-16:1, 2-18:1, 3-16:0) + H2O → H+ + palmitate + diglyceride (1-16:1, 2-18:1) in the cytoplasm. TAG lipase (1-16:1, 2-18:1, 3-16:0), lipid particle, encoded by LDH1 [YBR204C] or TGL4 [YKR089C] or TGL3 [YMR313C] or TGL5 [YOR081C].
- triglyceride (1-16:1, 2-18:1, 3-16:1) + H2O → H+ + palmitoleate + diglyceride (1-16:1, 2-18:1) in the cytoplasm. TAG lipase (1-16:1, 2-18:1, 3-16:1), lipid particle, encoded by LDH1 [YBR204C] or TGL4 [YKR089C] or TGL3 [YMR313C] or TGL5 [YOR081C].
- triglyceride (1-16:1, 2-18:1, 3-18:0) + H2O → H+ + stearate + diglyceride (1-16:1, 2-18:1) in the cytoplasm. TAG lipase (1-16:1, 2-18:1, 3-18:0), lipid particle, encoded by LDH1 [YBR204C] or TGL4 [YKR089C] or TGL3 [YMR313C] or TGL5 [YOR081C].
- triglyceride (1-16:1, 2-18:1, 3-18:1) + H2O → H+ + oleate + diglyceride (1-16:1, 2-18:1) in the cytoplasm. TAG lipase (1-16:1, 2-18:1, 3-18:1), lipid particle, encoded by LDH1 [YBR204C] or TGL4 [YKR089C] or TGL3 [YMR313C] or TGL5 [YOR081C].
- triglyceride (1-18:0, 2-18:1, 3-16:0) + H2O → H+ + palmitate + diglyceride (1-18:0, 2-18:1) in the cytoplasm. TAG lipase (1-18:0, 2-18:1, 3-16:0), lipid particle, encoded by LDH1 [YBR204C] or TGL4 [YKR089C] or TGL3 [YMR313C] or TGL5 [YOR081C].
- triglyceride (1-18:0, 2-18:1, 3-16:1) + H2O → H+ + palmitoleate + diglyceride (1-18:0, 2-18:1) in the cytoplasm. TAG lipase (1-18:0, 2-18:1, 3-16:1), lipid particle, encoded by LDH1 [YBR204C] or TGL4 [YKR089C] or TGL3 [YMR313C] or TGL5 [YOR081C].
- triglyceride (1-18:0, 2-18:1, 3-18:0) + H2O → H+ + stearate + diglyceride (1-18:0, 2-18:1) in the cytoplasm. TAG lipase (1-18:0, 2-18:1, 3-18:0), lipid particle, encoded by LDH1 [YBR204C] or TGL4 [YKR089C] or TGL3 [YMR313C] or TGL5 [YOR081C].
- triglyceride (1-18:0, 2-18:1, 3-18:1) + H2O → H+ + oleate + diglyceride (1-18:0, 2-18:1) in the cytoplasm. TAG lipase (1-18:0, 2-18:1, 3-18:1), lipid particle, encoded by LDH1 [YBR204C] or TGL4 [YKR089C] or TGL3 [YMR313C] or TGL5 [YOR081C].
- triglyceride (1-18:1, 2-18:1, 3-16:0) + H2O → H+ + palmitate + diglyceride (1-18:1, 2-18:1) in the cytoplasm. TAG lipase (1-18:1, 2-18:1, 3-16:0), lipid particle, encoded by LDH1 [YBR204C] or TGL4 [YKR089C] or TGL3 [YMR313C] or TGL5 [YOR081C].
- triglyceride (1-18:1, 2-18:1, 3-16:1) + H2O → H+ + palmitoleate + diglyceride (1-18:1, 2-18:1) in the cytoplasm. TAG lipase (1-18:1, 2-18:1, 3-16:1), lipid particle, encoded by LDH1 [YBR204C] or TGL4 [YKR089C] or TGL3 [YMR313C] or TGL5 [YOR081C].
- triglyceride (1-18:1, 2-18:1, 3-18:0) + H2O → H+ + stearate + diglyceride (1-18:1, 2-18:1) in the cytoplasm. TAG lipase (1-18:1, 2-18:1, 3-18:0), lipid particle, encoded by LDH1 [YBR204C] or TGL4 [YKR089C] or TGL3 [YMR313C] or TGL5 [YOR081C].
- triglyceride (1-18:1, 2-18:1, 3-18:1) + H2O → H+ + oleate + diglyceride (1-18:1, 2-18:1) in the cytoplasm. TAG lipase (1-18:1, 2-18:1, 3-18:1), lipid particle, encoded by LDH1 [YBR204C] or TGL4 [YKR089C] or TGL3 [YMR313C] or TGL5 [YOR081C].
- H2O + 1-monoglyceride (16:0) → H+ + palmitate + glycerol in the cytoplasm. MAG lipase (1-16:0), lipid particle, encoded by YJU3 [YKL094W].
- H2O + 1-monoglyceride (16:1) → H+ + palmitoleate + glycerol in the cytoplasm. MAG lipase (1-16:1), lipid particle, encoded by YJU3 [YKL094W].
- H2O + 1-monoglyceride (18:0) → H+ + stearate + glycerol in the cytoplasm. MAG lipase (1-18:0), lipid particle, encoded by YJU3 [YKL094W].
- H2O + 1-monoglyceride (18:1) → H+ + oleate + glycerol in the cytoplasm. MAG lipase (1-18:1), lipid particle, encoded by YJU3 [YKL094W].
- H2O + phosphatidylcholine (1-16:0, 2-16:1) → H+ + palmitoleate + 1-acylglycerophosphocholine (16:0) in the cytoplasm. PC phospholipase A2 (1-16:0, 2-16:1), lipid particle, encoded by TGL4 [YKR089C].
- H2O + phosphatidylcholine (1-16:1, 2-16:1) → H+ + palmitoleate + 1-acylglycerophosphocholine (16:1) in the cytoplasm. PC phospholipase A2 (1-16:1, 2-16:1), lipid particle, encoded by TGL4 [YKR089C].
- H2O + phosphatidylcholine (1-18:0, 2-16:1) → H+ + palmitoleate + 1-acylglycerophosphocholine (18:0) in the cytoplasm. PC phospholipase A2 (1-18:0, 2-16:1), lipid particle, encoded by TGL4 [YKR089C].
- H2O + phosphatidylcholine (1-18:1, 2-16:1) → H+ + palmitoleate + 1-acylglycerophosphocholine (18:1) in the cytoplasm. PC phospholipase A2 (1-18:1, 2-16:1), lipid particle, encoded by TGL4 [YKR089C].
- H2O + phosphatidylcholine (1-16:0, 2-18:1) → H+ + oleate + 1-acylglycerophosphocholine (16:0) in the cytoplasm. PC phospholipase A2 (1-16:0, 2-18:1), lipid particle, encoded by TGL4 [YKR089C].
- H2O + phosphatidylcholine (1-16:1, 2-18:1) → H+ + oleate + 1-acylglycerophosphocholine (16:1) in the cytoplasm. PC phospholipase A2 (1-16:1, 2-18:1), lipid particle, encoded by TGL4 [YKR089C].
- H2O + phosphatidylcholine (1-18:0, 2-18:1) → H+ + oleate + 1-acylglycerophosphocholine (18:0) in the cytoplasm. PC phospholipase A2 (1-18:0, 2-18:1), lipid particle, encoded by TGL4 [YKR089C].
- H2O + phosphatidylcholine (1-18:1, 2-18:1) → H+ + oleate + 1-acylglycerophosphocholine (18:1) in the cytoplasm. PC phospholipase A2 (1-18:1, 2-18:1), lipid particle, encoded by TGL4 [YKR089C].
- H2O + phosphatidylethanolamine (1-16:0, 2-16:1) → H+ + palmitoleate + 1-acylglycerophosphoethanolamine (16:0) in the cytoplasm. PE phospholipase A2 (1-16:0, 2-16:1), lipid particle, encoded by TGL4 [YKR089C].
- H2O + phosphatidylethanolamine (1-16:1, 2-16:1) → H+ + palmitoleate + 1-acylglycerophosphoethanolamine (16:1) in the cytoplasm. PE phospholipase A2 (1-16:1, 2-16:1), lipid particle, encoded by TGL4 [YKR089C].
- H2O + phosphatidylethanolamine (1-18:0, 2-16:1) → H+ + palmitoleate + 1-acylglycerophosphoethanolamine (18:0) in the cytoplasm. PE phospholipase A2 (1-18:0, 2-16:1), lipid particle, encoded by TGL4 [YKR089C].
- H2O + phosphatidylethanolamine (1-18:1, 2-16:1) → H+ + palmitoleate + 1-acylglycerophosphoethanolamine (18:1) in the cytoplasm. PE phospholipase A2 (1-18:1, 2-16:1), lipid particle, encoded by TGL4 [YKR089C].
- H2O + phosphatidylethanolamine (1-16:0, 2-18:1) → H+ + oleate + 1-acylglycerophosphoethanolamine (16:0) in the cytoplasm. PE phospholipase A2 (1-16:0, 2-18:1), lipid particle, encoded by TGL4 [YKR089C].
- H2O + phosphatidylethanolamine (1-16:1, 2-18:1) → H+ + oleate + 1-acylglycerophosphoethanolamine (16:1) in the cytoplasm. PE phospholipase A2 (1-16:1, 2-18:1), lipid particle, encoded by TGL4 [YKR089C].
- H2O + phosphatidylethanolamine (1-18:0, 2-18:1) → H+ + oleate + 1-acylglycerophosphoethanolamine (18:0) in the cytoplasm. PE phospholipase A2 (1-18:0, 2-18:1), lipid particle, encoded by TGL4 [YKR089C].
- H2O + phosphatidylethanolamine (1-18:1, 2-18:1) → H+ + oleate + 1-acylglycerophosphoethanolamine (18:1) in the cytoplasm. PE phospholipase A2 (1-18:1, 2-18:1), lipid particle, encoded by TGL4 [YKR089C].
- phosphatidate (1-16:0, 2-16:1) + H+ + ATP ⇌ ADP + 1,2-diacylglycerol 3-diphosphate (1-16:0, 2-16:1) in the cytoplasm. PA kinase (1-16:0, 2-16:1), Golgi membrane, no gene assigned. model.S(1640,2934) curated (PR #222)
- phosphatidate (1-16:1, 2-16:1) + H+ + ATP ⇌ ADP + 1,2-diacylglycerol 3-diphosphate (1-16:1, 2-16:1) in the cytoplasm. PA kinase (1-16:1, 2-16:1), Golgi membrane, no gene assigned. model.S(1640,2935) curated (PR #222)
- phosphatidate (1-18:0, 2-16:1) + H+ + ATP ⇌ ADP + 1,2-diacylglycerol 3-diphosphate (1-18:0, 2-16:1) in the cytoplasm. PA kinase (1-18:0, 2-16:1), Golgi membrane, no gene assigned. model.S(1640,2936) curated (PR #222)
- phosphatidate (1-18:1, 2-16:1) + H+ + ATP ⇌ ADP + 1,2-diacylglycerol 3-diphosphate (1-18:1, 2-16:1) in the cytoplasm. PA kinase (1-18:1, 2-16:1), Golgi membrane, no gene assigned. model.S(1640,2937) curated (PR #222)
- phosphatidate (1-16:0, 2-18:1) + H+ + ATP ⇌ ADP + 1,2-diacylglycerol 3-diphosphate (1-16:0, 2-18:1) in the cytoplasm. PA kinase (1-16:0, 2-18:1), Golgi membrane, no gene assigned. model.S(1640,2938) curated (PR #222)
- phosphatidate (1-16:1, 2-18:1) + H+ + ATP ⇌ ADP + 1,2-diacylglycerol 3-diphosphate (1-16:1, 2-18:1) in the cytoplasm. PA kinase (1-16:1, 2-18:1), Golgi membrane, no gene assigned. model.S(1640,2939) curated (PR #222)
- phosphatidate (1-18:0, 2-18:1) + H+ + ATP ⇌ ADP + 1,2-diacylglycerol 3-diphosphate (1-18:0, 2-18:1) in the cytoplasm. PA kinase (1-18:0, 2-18:1), Golgi membrane, no gene assigned. model.S(1640,2940) curated (PR #222)
- phosphatidate (1-18:1, 2-18:1) + H+ + ATP ⇌ ADP + 1,2-diacylglycerol 3-diphosphate (1-18:1, 2-18:1) in the cytoplasm. PA kinase (1-18:1, 2-18:1), Golgi membrane, no gene assigned. model.S(1640,2941) curated (PR #222)
- Acyl-CoA + 1-acyl-sn-glycerol 3-phosphate ⇌ coenzyme A + 1,2-diacyl-sn-glycerol 3-phosphate in the cytoplasm. acyl-CoA:sn-glycerol-3-phosphate 1-O-acyltransferase, encoded by ICT1 [YLR099C] or LOA1 [YPR139C]. added after new annotation (PR #142)
- H2O + glycerol 2-phosphate(2-) → glycerol + phosphate in the cytoplasm. Glycerol-2-phosphate phosphohydrolase, no gene assigned.
- H2O + glycerol 1-phosphate → glycerol + phosphate in the cytoplasm. glycerol-1-phosphate phosphohydrolase, encoded by GPP1 [YIL053W] or GPP2 [YER062C]. added after the Biolog update (PR #149); glycerol 1-phosphate_P Source
- phosphatidate (1-16:0, 2-16:1) + H2O → phosphate + diglyceride (1-16:0, 2-16:1) + 2 H+ in the cytoplasm. PA phosphatase (1-16:0, 2-16:1), vacuolar membrane, encoded by DPP1 [YDR284C]. model.S(1658,1044) curated (PR #222)
- H2O + phosphatidate (1-16:0, 2-18:1) → phosphate + diglyceride (1-16:0, 2-18:1) + 2 H+ in the cytoplasm. PA phosphatase (1-16:0, 2-18:1), vacuolar membrane, encoded by DPP1 [YDR284C]. model.S(1658,1045) curated (PR #222)
- H2O + phosphatidate (1-16:1, 2-16:1) → phosphate + diglyceride (1-16:1, 2-16:1) + 2 H+ in the cytoplasm. PA phosphatase (1-16:1, 2-16:1), vacuolar membrane, encoded by DPP1 [YDR284C]. model.S(1658,1046) curated (PR #222)
- H2O + phosphatidate (1-16:1, 2-18:1) → phosphate + diglyceride (1-16:1, 2-18:1) + 2 H+ in the cytoplasm. PA phosphatase (1-16:1, 2-18:1), vacuolar membrane, encoded by DPP1 [YDR284C]. model.S(1658,1047) curated (PR #222)
- H2O + phosphatidate (1-18:0, 2-16:1) → phosphate + diglyceride (1-18:0, 2-16:1) + 2 H+ in the cytoplasm. PA phosphatase (1-18:0, 2-16:1), vacuolar membrane, encoded by DPP1 [YDR284C]. model.S(1658,1048) curated (PR #222)
- H2O + phosphatidate (1-18:0, 2-18:1) → phosphate + diglyceride (1-18:0, 2-18:1) + 2 H+ in the cytoplasm. PA phosphatase (1-18:0, 2-18:1), vacuolar membrane, encoded by DPP1 [YDR284C]. model.S(1658,1049) curated (PR #222)
- H2O + phosphatidate (1-18:1, 2-16:1) → phosphate + diglyceride (1-18:1, 2-16:1) + 2 H+ in the cytoplasm. PA phosphatase (1-18:1, 2-16:1), vacuolar membrane, encoded by DPP1 [YDR284C]. model.S(1658,1050) curated (PR #222)
- H2O + phosphatidate (1-18:1, 2-18:1) → phosphate + diglyceride (1-18:1, 2-18:1) + 2 H+ in the cytoplasm. PA phosphatase (1-18:1, 2-18:1), vacuolar membrane, encoded by DPP1 [YDR284C]. model.S(1658,1051) curated (PR #222)
- H2O + 1,2-diacylglycerol 3-diphosphate (1-16:0, 2-16:1) → phosphatidate (1-16:0, 2-16:1) + phosphate + 2 H+ in the cytoplasm. DGPP phosphatase (1-16:0, 2-16:1), vacuolar membrane, encoded by DPP1 [YDR284C]. model.S(1658,1898) curated (PR #222)
- phosphatidate (1-16:0, 2-16:1) + H+ + ATP ⇌ ADP + 1,2-diacylglycerol 3-diphosphate (1-16:0, 2-16:1) in the cytoplasm. PA kinase (1-16:0, 2-16:1), vacuolar membrane, no gene assigned. model.S(1658,2942) curated (PR #222)
- H2O + 1,2-diacylglycerol 3-diphosphate (1-16:1, 2-16:1) → phosphate + phosphatidate (1-16:1, 2-16:1) + 2 H+ in the cytoplasm. DGPP phosphatase (1-16:1, 2-16:1), vacuolar membrane, encoded by DPP1 [YDR284C]. model.S(1658,1899) curated (PR #222)
- phosphatidate (1-16:1, 2-16:1) + H+ + ATP ⇌ ADP + 1,2-diacylglycerol 3-diphosphate (1-16:1, 2-16:1) in the cytoplasm. PA kinase (1-16:1, 2-16:1), vacuolar membrane, no gene assigned. model.S(1658,2943) curated (PR #222)
- H2O + 1,2-diacylglycerol 3-diphosphate (1-18:0, 2-16:1) → phosphate + phosphatidate (1-18:0, 2-16:1) + 2 H+ in the cytoplasm. DGPP phosphatase (1-18:0, 2-16:1), vacuolar membrane, encoded by DPP1 [YDR284C]. model.S(1658,1900) curated (PR #222)
- phosphatidate (1-18:0, 2-16:1) + H+ + ATP ⇌ ADP + 1,2-diacylglycerol 3-diphosphate (1-18:0, 2-16:1) in the cytoplasm. PA kinase (1-18:0, 2-16:1), vacuolar membrane, no gene assigned. model.S(1658,2944) curated (PR #222)
- H2O + 1,2-diacylglycerol 3-diphosphate (1-18:1, 2-16:1) → phosphate + phosphatidate (1-18:1, 2-16:1) + 2 H+ in the cytoplasm. DGPP phosphatase (1-18:1, 2-16:1), vacuolar membrane, encoded by DPP1 [YDR284C]. model.S(1658,1901) curated (PR #222)
- phosphatidate (1-18:1, 2-16:1) + H+ + ATP ⇌ ADP + 1,2-diacylglycerol 3-diphosphate (1-18:1, 2-16:1) in the cytoplasm. PA kinase (1-18:1, 2-16:1), vacuolar membrane, no gene assigned. model.S(1658,2945) curated (PR #222)
- H2O + 1,2-diacylglycerol 3-diphosphate (1-16:0, 2-18:1) → phosphate + phosphatidate (1-16:0, 2-18:1) + 2 H+ in the cytoplasm. DGPP phosphatase (1-16:0, 2-18:1), vacuolar membrane, encoded by DPP1 [YDR284C]. model.S(1658,1902) curated (PR #222)
- phosphatidate (1-16:0, 2-18:1) + H+ + ATP ⇌ ADP + 1,2-diacylglycerol 3-diphosphate (1-16:0, 2-18:1) in the cytoplasm. PA kinase (1-16:0, 2-18:1), vacuolar membrane, no gene assigned. model.S(1658,2946) curated (PR #222)
- H2O + 1,2-diacylglycerol 3-diphosphate (1-16:1, 2-18:1) → phosphate + phosphatidate (1-16:1, 2-18:1) + 2 H+ in the cytoplasm. DGPP phosphatase (1-16:1, 2-18:1), vacuolar membrane, encoded by DPP1 [YDR284C]. model.S(1658,1903) curated (PR #222)
- phosphatidate (1-16:1, 2-18:1) + H+ + ATP ⇌ ADP + 1,2-diacylglycerol 3-diphosphate (1-16:1, 2-18:1) in the cytoplasm. PA kinase (1-16:1, 2-18:1), vacuolar membrane, no gene assigned. model.S(1658,2947) curated (PR #222)
- H2O + 1,2-diacylglycerol 3-diphosphate (1-18:0, 2-18:1) → phosphate + phosphatidate (1-18:0, 2-18:1) + 2 H+ in the cytoplasm. DGPP phosphatase (1-18:0, 2-18:1), vacuolar membrane, encoded by DPP1 [YDR284C]. model.S(1658,1904) curated (PR #222)
- phosphatidate (1-18:0, 2-18:1) + H+ + ATP ⇌ ADP + 1,2-diacylglycerol 3-diphosphate (1-18:0, 2-18:1) in the cytoplasm. PA kinase (1-18:0, 2-18:1), vacuolar membrane, no gene assigned. model.S(1658,2948) curated (PR #222)
- H2O + 1,2-diacylglycerol 3-diphosphate (1-18:1, 2-18:1) → phosphate + phosphatidate (1-18:1, 2-18:1) + 2 H+ in the cytoplasm. DGPP phosphatase (1-18:1, 2-18:1), vacuolar membrane, encoded by DPP1 [YDR284C]. model.S(1658,1905) curated (PR #222)
- phosphatidate (1-18:1, 2-18:1) + H+ + ATP ⇌ ADP + 1,2-diacylglycerol 3-diphosphate (1-18:1, 2-18:1) in the cytoplasm. PA kinase (1-18:1, 2-18:1), vacuolar membrane, no gene assigned. model.S(1658,2949) curated (PR #222)